One subsystem of Model Exported from COBRA Toolbox (linnsandvik/Supplementary-data-Master-thesis), a genome-scale metabolic model of Bacillus subtilis subsp. subtilis str. 168: 1742 reactions and 1146 genes (part 5 of 7).

reaction | equation | compartment | EC | gene rule | PMID
ARGt2 | C00062 [extracellular] + C00080 [extracellular] => C00080 [cytoplasm] + C00062 [cytoplasm] | several | - | lysP [BSU33330] or rocC [BSU37760] or rocE [BSU40330] | -
ZN2t4 | C00080 [extracellular] + C00238 [extracellular] + C00038 [cytoplasm] <=> C00038 [extracellular] + C00080 [cytoplasm] + C00238 [cytoplasm] | several | - | czcD [BSU26650] | -
INSt2r | C00080 [extracellular] + C00294 [extracellular] <=> C00080 [cytoplasm] + C00294 [cytoplasm] | several | - | yxlA [BSU38710] or pucI [BSU36470] | -
DADNt2 | C00080 [extracellular] + C00559 [extracellular] <=> C00080 [cytoplasm] + C00559 [cytoplasm] | several | - | yxlA [BSU38710] or pucI [BSU36470] | -
ATP:deoxyadenosine 5'-phosphotransferase | C00002 + C00559 => C00008 + C00360 | cytoplasm | - | dck [BSU00140] or dgk [BSU00150] | -
ATP:AMP phosphotransferase | C00002 + C00360 => C00008 + C00206 | cytoplasm | - | adk [BSU01370] | -
2'-Deoxyadenosine 5'-monophosphate phosphohydrolase | C00001 + C00360 => C00009 + C00080 + C00559 | cytoplasm | - | yfkN [BSU07840] or pynN [BSU07330] | -
ADNt2r | C00080 [extracellular] + C00212 [extracellular] <=> C00080 [cytoplasm] + C00212 [cytoplasm] | several | - | yxlA [BSU38710] or pucI [BSU36470] | -
4-methyl-trans-hex-2-enoyl-ACP:NAD+ oxidoreductase (A-specific) | C00080 + C00004 + cpd11498 => C00003 + cpd11499 | cytoplasm | 1.3.1.0 | fabI [BSU11720] or yrpB [BSU26800] | -
aldehyde dehydrogenase (aminoacetaldehyde, NAD) | C00001 + C00003 + C06735 <=> 2 C00080 + C00004 + C00037 | cytoplasm | - | dhaS [BSU19310] or aldY [BSU38830] or aldX [BSU39860] or vdhT [BSU07350] or ywdH [BSU37960] | -
Glycine:tRNA(Gly) ligase (AMP-forming) | C00002 + C00037 + C01642 => C00013 + C00020 + C02412 | cytoplasm | - | glyS [BSU25260] and glyQ [BSU25270] | -
Glycochenodeoxycholate amidohydrolase | C00001 + C05466 <=> C00037 + C02528 | cytoplasm | - | yxeI [BSU39540] | -
Glycodeoxycholate amidohydrolase | C00001 + C05464 <=> C00037 + C04483 | cytoplasm | - | yxeI [BSU39540] | -
Glycocholate amidohydrolase | C00001 + C01921 <=> C00037 + C00695 | cytoplasm | - | yxeI [BSU39540] | -
glycine transport in/out via proton symport | C00037 [extracellular] + C00080 [extracellular] <=> C00080 [cytoplasm] + C00037 [cytoplasm] | several | 2.A.3.1.- | ydgF [BSU05620] or aapA [BSU27090] | -
L-amino acid ligase (Gly-Met) | C00002 + C00073 + C00037 => C00009 + C00080 + C00008 + cpd11591 | cytoplasm | - | - | -
6-methyl-trans-oct-2-enoyl-ACP:NAD+ oxidoreductase (A-specific) | C00080 + C00004 + cpd11502 => C00003 + cpd11503 | cytoplasm | 1.3.1.0 | fabI [BSU11720] or yrpB [BSU26800] | -
methylmalonate-semialdehyde dehydrogenase (propanol) | C00003 + C00010 + C00479 <=> C00080 + C00004 + C00100 | cytoplasm | 1.2.1.-, 1.2.1.87 | iolA [BSU39760] | -
8-methyl-trans-dec-2-enoyl-ACP:NAD+ oxidoreductase (A-specific) | C00080 + C00004 + cpd11506 => C00003 + cpd11507 | cytoplasm | 1.3.1.0 | fabI [BSU11720] or yrpB [BSU26800] | -
NAD kinase (GTP) | C00003 + C00044 => C00006 + C00035 | cytoplasm | 2.7.1.23 | ppnKA [BSU11610] | -
NAD kinase (dATP) | C00003 + C00131 => C00006 + C00206 | cytoplasm | 2.7.1.23 | ppnKA [BSU11610] | -
Dipicolinate synthase | C00003 + C03340 <=> C00080 + C00004 + cpd15596 | cytoplasm | - | spoVFA [BSU16730] or spoVFB [BSU16740] | -
10-methyl-trans-dodec-2-enoyl-ACP:NAD+ oxidoreductase (A-specific) | C00080 + C00004 + cpd11510 => C00003 + cpd11511 | cytoplasm | 1.3.1.0 | fabI [BSU11720] or yrpB [BSU26800] | -
T00005 | C00003 + C19891 <=> C00080 + C00004 + TC0001 | cytoplasm | - | iolG [BSU39700] | -
T00004 | TC0001 <=> C00691 | cytoplasm | - | iolI [BSU39680] | -
T00006 | C00003 + C06153 <=> C00080 + C00004 + C00691 | cytoplasm | - | iolX [BSU10850] or iolW [BSU33530] | -
12-methyl-trans-tetra-dec-2-enoyl-ACP:NAD+ oxidoreductase (A-specific) | C00080 + C00004 + cpd11514 => C00003 + cpd11515 | cytoplasm | 1.3.1.0 | fabI [BSU11720] or yrpB [BSU26800] | -
14-methyl-trans-hexa-dec-2-enoyl-ACP:NAD+ oxidoreductase (A-specific) | C00080 + C00004 + cpd11518 => C00003 + cpd11519 | cytoplasm | 1.3.1.0 | fabI [BSU11720] or yrpB [BSU26800] | -
5-methyl-trans-hex-2-enoyl-ACP:NAD+ oxidoreductase (A-specific) | C00080 + C00004 + cpd11523 => C00003 + cpd11524 | cytoplasm | 1.3.1.0 | fabI [BSU11720] or yrpB [BSU26800] | -
7-methyl-trans-oct-2-enoyl-ACP:NAD+ oxidoreductase (A-specific) | C00080 + C00004 + cpd11527 => C00003 + cpd11528 | cytoplasm | 1.3.1.0 | fabI [BSU11720] or yrpB [BSU26800] | -
9-methyl-trans-dec-2-enoyl-ACP:NAD+ oxidoreductase (A-specific) | C00080 + C00004 + cpd11531 => C00003 + cpd11532 | cytoplasm | 1.3.1.0 | fabI [BSU11720] or yrpB [BSU26800] | -
11-methyl-trans-dodec-2-enoyl-ACP:NAD+ oxidoreductase (A-specific) | C00080 + C00004 + cpd11535 => C00003 + cpd11536 | cytoplasm | 1.3.1.0 | fabI [BSU11720] or yrpB [BSU26800] | -
13-methyl-trans-tetra-dec-2-enoyl-ACP:NAD+ oxidoreductase (A-specific) | C00080 + C00004 + cpd11539 => C00003 + cpd11540 | cytoplasm | 1.3.1.0 | fabI [BSU11720] or yrpB [BSU26800] | -
15-methyl-trans-hexa-dec-2-enoyl-ACP:NAD+ oxidoreductase (A-specific) | C00080 + C00004 + cpd11543 => C00003 + cpd11544 | cytoplasm | 1.3.1.0 | fabI [BSU11720] or yrpB [BSU26800] | -
4-methyl-trans-pent-2-enoyl-ACP:NAD+ oxidoreductase (A-specific) | C00080 + C00004 + cpd11548 => C00003 + cpd11549 | cytoplasm | 1.3.1.0 | fabI [BSU11720] or yrpB [BSU26800] | -
6-methyl-trans-hept-2-enoyl-ACP:NAD+ oxidoreductase (A-specific) | C00080 + C00004 + cpd11552 => C00003 + cpd11553 | cytoplasm | 1.3.1.0 | fabI [BSU11720] or yrpB [BSU26800] | -
8-methyl-trans-non-2-enoyl-ACP:NAD+ oxidoreductase (A-specific) | C00080 + C00004 + cpd11556 => C00003 + cpd11557 | cytoplasm | 1.3.1.0 | fabI [BSU11720] or yrpB [BSU26800] | -
10-methyl-trans-undec-2-enoyl-ACP:NAD+ oxidoreductase (A-specific) | C00080 + C00004 + cpd11560 => C00003 + cpd11561 | cytoplasm | 1.3.1.0 | fabI [BSU11720] or yrpB [BSU26800] | -
12-methyl-trans-tridec-2-enoyl-ACP:NAD+ oxidoreductase (A-specific) | C00080 + C00004 + cpd11564 => C00003 + cpd11565 | cytoplasm | 1.3.1.0 | fabI [BSU11720] or yrpB [BSU26800] | -
14-methyl-trans-pentadec-2-enoyl-ACP:NAD+ oxidoreductase (A-specific) | C00080 + C00004 + cpd11568 => C00003 + cpd11569 | cytoplasm | 1.3.1.0 | fabI [BSU11720] or yrpB [BSU26800] | -
Octodecanoyl-ACP:NADP+ oxidoreductase (A-specific) | C00080 + C00005 + cpd11572 => C00006 + cpd11573 | cytoplasm | 1.3.1.0 | fabL [BSU08650] | -
trans-Octodec-2-enoyl-ACP:NAD+ oxidoreductase (A-specific) | C00080 + C00004 + cpd11572 => C00003 + cpd11573 | cytoplasm | 1.3.1.0 | fabI [BSU11720] or yrpB [BSU26800] | -
Pyruvate transport via proton symport | C00022 [extracellular] + C00080 [extracellular] <=> C00080 [cytoplasm] + C00022 [cytoplasm] | several | - | - | -
2-(hydroxymethyl)phenol transport in/out via proton symport | C00080 [extracellular] + C02323 [extracellular] <=> C00080 [cytoplasm] + C02323 [cytoplasm] | several | - | - | -
2-Phosphoglycolate transport in/out via proton symport | C00080 [extracellular] + C00988 [extracellular] <=> C00080 [cytoplasm] + C00988 [cytoplasm] | several | - | - | -
D-Glycerate 2-phosphate transport in/out via proton symport | C00080 [extracellular] + C00631 [extracellular] <=> C00080 [cytoplasm] + C00631 [cytoplasm] | several | - | - | -
3-aminobutyrate transport in via proton symport | C00080 [extracellular] + cpd11599 [extracellular] <=> C00080 [cytoplasm] + cpd11599 [cytoplasm] | several | - | gabP [BSU06310] | -
3'-AMP transport in/out via proton symport | C00080 [extracellular] + C01367 [extracellular] <=> C00080 [cytoplasm] + C01367 [cytoplasm] | several | - | - | -
3'-Adenosine monophosphate phosphohydrolase | C00001 + C01367 => C00009 + C00080 + C00212 | cytoplasm | - | yfkN [BSU07840] or pynN [BSU07330] | -
3'-CMP transport in via proton symport | C00080 [extracellular] + C05822 [extracellular] <=> C00080 [cytoplasm] + C05822 [cytoplasm] | several | - | - | -
Cytidine 3'-phosphate phosphohydrolase | C00001 + C05822 => C00009 + C00080 + C00475 | cytoplasm | - | yfkN [BSU07840] or pynN [BSU07330] | -
dUTP:cytidine 5'-phosphotransferase | C00475 + C00460 => C00055 + C01346 | cytoplasm | - | udk [BSU27330] | -
Guanosine 3'-phsophate transport in/out via proton symport | C00080 [extracellular] + C06193 [extracellular] <=> C00080 [cytoplasm] + C06193 [cytoplasm] | several | - | - | -
Guanosine 3'-phosphate phosphohydrolase | C00001 + C06193 => C00009 + C00080 + C00387 | cytoplasm | - | yfkN [BSU07840] or pynN [BSU07330] | -
3'-UMP transport in via proton symport | C00080 [extracellular] + C01368 [extracellular] <=> C00080 [cytoplasm] + C01368 [cytoplasm] | several | - | - | -
Uridine 3'-monophosphate phosphohydrolase | C00001 + C01368 => C00009 + C00080 + C00299 | cytoplasm | - | yfkN [BSU07840] or pynN [BSU07330] | -
5-Methylthio-D-ribose transport in/out via proton symport | C00080 [extracellular] + C03089 [extracellular] <=> C00080 [cytoplasm] + C03089 [cytoplasm] | several | - | - | -
N-acetyl-D-mannosamine proton symport | C00080 [extracellular] + C00645 [extracellular] <=> C00080 [cytoplasm] + C00645 [cytoplasm] | several | - | - | -
N-acetylneuraminate proton symport | C00080 [extracellular] + C00270 [extracellular] <=> C00080 [cytoplasm] + C00270 [cytoplasm] | several | - | - | -
adenine transport in via proton symport | C00080 [extracellular] + C00147 [extracellular] <=> C00080 [cytoplasm] + C00147 [cytoplasm] | several | - | - | -
2-oxoglutarate transport in via proton symport | C00026 [extracellular] + C00080 [extracellular] <=> C00080 [cytoplasm] + C00026 [cytoplasm] | several | 2.A.1.6.- | yoaB [BSU18540] or maeS [BSU07570] or csbX [BSU27760] | -
L-Leucine:2-oxoglutarate aminotransferase | C00026 + C00123 => C00025 + C00233 | cytoplasm | - | ilvE [BSU02390] or ilvK [BSU38550] | -
L-Valine:2-oxoglutarate aminotransferase | C00026 + C00183 <=> C00025 + C00141 | cytoplasm | - | ilvE [BSU02390] or ilvK [BSU38550] | -
chorismate:L-glutamine aminotransferase | C00064 + C00251 <=> C00025 + C11355 | cytoplasm | - | pabB [BSU00740] and pabA [BSU00750] | -
4-amino-4-deoxychorismate pyruvate-lyase | C11355 => C00080 + C00022 + C00568 | cytoplasm | - | pabC [BSU00760] | -
2-Amino-4-hydroxy-6-hydroxymethyl-7,8-dihydropteridine:4- | C00568 + C01300 <=> C00001 + C00921 | cytoplasm | - | folP [BSU00770] | -
7,8-dihydropteroate:L-glutamate ligase (ADP-forming) | C00025 + C00002 + C00921 => C00009 + C00080 + C00008 + C00415 | cytoplasm | - | folC [BSU28080] | -
D-alanine transport in via proton symport | C00080 [extracellular] + C00133 [extracellular] <=> C00080 [cytoplasm] + C00133 [cytoplasm] | several | 2.A.3.1.- | ydgF [BSU05620] or yflA [BSU07750] or aapA [BSU27090] | -
D-AlanineD-Alanine ligase (ADP-forming) | C00002 + 2 C00133 => C00009 + C00080 + C00008 + C00993 | cytoplasm | - | ddlA [BSU04560] | -
UDP-N-acetylmuramoyl-L-alanyl-D-glutamyl-meso-2,6- | C00002 + C00993 + C04877 => C00009 + C00080 + C00008 + C04882 | cytoplasm | - | murF [BSU04570] | -
beta-Alanine transport in via proton symport | C00080 [extracellular] + C00099 [extracellular] <=> C00080 [cytoplasm] + C00099 [cytoplasm] | several | - | ydgF [BSU05620] | -
L-arabinose transport via proton symport | C00080 [extracellular] + C00259 [extracellular] <=> C00080 [cytoplasm] + C00259 [cytoplasm] | several | - | araE [BSU33960] | -
L-arginine phosphate transport in/out via proton symport | C00080 [extracellular] + C05945 [extracellular] <=> C00080 [cytoplasm] + C05945 [cytoplasm] | several | - | - | -
arsenobetaine transport in via proton symport | C00080 [extracellular] + cpd11597 [extracellular] <=> C00080 [cytoplasm] + cpd11597 [cytoplasm] | several | - | opuD [BSU30070] | -
L-asparagine transport in via proton symport | C00080 [extracellular] + C00152 [extracellular] <=> C00080 [cytoplasm] + C00152 [cytoplasm] | several | - | - | -
Butanediol transport in/out via proton symport | C00080 [extracellular] + C03044 [extracellular] <=> C00080 [cytoplasm] + C03044 [cytoplasm] | several | - | - | -
cadminum transport out via antiport | C00080 [extracellular] + C00238 [extracellular] + C01413 [cytoplasm] <=> C01413 [extracellular] + C00080 [cytoplasm] + C00238 [cytoplasm] | several | - | czcD [BSU26650] | -
chorismate transport in/out via proton symport | C00080 [extracellular] + C00251 [extracellular] <=> C00080 [cytoplasm] + C00251 [cytoplasm] | several | - | - | -
Chorismate pyruvatemutase | C00251 => C00254 | cytoplasm | - | aroH [BSU22690] or thrR [BSU27910] or aroX [BSU29750] | -
L-Aspartate:2-oxoglutarate aminotransferase | C00036 + C00826 <=> C00049 + C00254 | cytoplasm | - | hisC [BSU22620] | -
L-Aspartate ammonia-lyase | C00049 => C00014 + C00122 | cytoplasm | - | ansB [BSU23570] | -
L-Citrulline:L-aspartate ligase (AMP-forming) | C00002 + C00049 + C00327 => C00013 + C00020 + C03406 | cytoplasm | - | argG [BSU29450] | -
L-Aspartate:tRNA(Asp) ligase (AMP-forming) | C00002 + C00049 + C01638 => C00013 + C00020 + C02984 | cytoplasm | - | aspS [BSU27550] | -
Chorismate hydroxymutase | C00251 <=> C00885 | cytoplasm | - | menF [BSU30830] or dhbC [BSU31990] | -
Isochorismate pyruvate-hydrolase | C00001 + C00885 => C00022 + C04171 | cytoplasm | - | dhbB [BSU31970] or yddQ [BSU05070] | -
Pyruvate:carbon-dioxide ligase (ADP-forming) | C00022 + C00002 + C00288 => C00009 + C00080 + C00008 + C00036 | cytoplasm | - | pycA [BSU14860] | -
chromate transport out via proton antiport | cpd11595 [extracellular] + C00080 [cytoplasm] => C00080 [extracellular] + cpd11595 [cytoplasm] | several | 2.A.51.-.- | chrB [BSU36120] or chrA [BSU36130] | -
Cys-Gly transport in via symport | C00080 [extracellular] + C01419 [extracellular] <=> C00080 [cytoplasm] + C01419 [cytoplasm] | several | - | - | -
Dextrin transport in via proton symport | C00080 [extracellular] + C00721 [extracellular] <=> C00080 [cytoplasm] + C00721 [cytoplasm] | several | - | - | -
Maltodextrin glucosidase (dextrin) | 5 C00001 + C00721 => 6 C00267 | cytoplasm | - | mdxL [BSU34560] | -
Isomaltose 6-alpha-D-glucanohydrolase | C00001 + C00252 <=> 2 C00267 | cytoplasm | 3.2.1.10 | ycdG [BSU02840] or mdxL [BSU34560] | -
D-glucose transport in via proton symport | C00080 [extracellular] + C00267 [extracellular] <=> C00080 [cytoplasm] + C00267 [cytoplasm] | several | - | glcP [BSU10520] or glcU [BSU03920] | -
Maltodextrin glucosidase (maltotriose) | C00001 + C01835 <=> C00208 + C00267 | cytoplasm | 2.4.1.8, 3.2.1.20 | mdxL [BSU34560] or ycdG [BSU02840] | -
beta-glucosidase (methyl-alpha-D-glucoside) | C00001 + cpd15584 <=> C00267 + C00132 | cytoplasm | 3.2.1.21 | bglH [BSU39260] or bglC [BSU03410] | -
beta-glucosidase | C00001 + cpd15585 <=> C00267 + C00132 | cytoplasm | 3.2.1.21 | bglH [BSU39260] or bglC [BSU03410] | -
Acetyl-CoA:maltose O-acetyltransferase | C00208 + C00024 => C00010 + C02130 | cytoplasm | - | maa [BSU40850] | -
fatty-acid--CoA ligase (tetradecanoate) | C00080 + C00002 + C00010 + C06424 => C00013 + C00020 + C02593 | cytoplasm | 6.2.1.3 | lcfB [BSU10270] or yhfT [BSU10360] or lcfA [BSU28560] or ldeI [BSU18250] or pksJ [BSU17180] or ydaB [BSU04170] | -
myristoyl-glycerol-3-phosphate O-acyltransferase | C00093 + C02593 => C00010 + cpd15331 | cytoplasm | 2.3.1.15 | plsX [BSU15890] and plsY [BSU18070] | -
myristoyl-1-acylglycerol-3-phosphate O-acyltransferase | C02593 + cpd15331 => C00010 + cpd15522 | cytoplasm | 2.3.1.51 | plsC [BSU09540] | -
Phosphatidate phosphatase (n-C14:0) | C00001 + cpd15522 => C00009 + C00080 + cpd15307 | cytoplasm | 3.1.3.4 | unpK [BSU25310] | -
diacylglycerol kinase (n-C14:0) | C00002 + cpd15307 => C00008 + cpd15522 | cytoplasm | 2.7.1.107 | unpK [BSU25310] | -
ethanol transport out via proton antiport | C00080 [extracellular] + C00469 [cytoplasm] <=> C00469 [extracellular] + C00080 [cytoplasm] | several | - | - | -
4-aminobutyrate transport in via proton symport | C00080 [extracellular] + C00334 [extracellular] <=> C00080 [cytoplasm] + C00334 [cytoplasm] | several | - | gabP [BSU06310] | -
galactarate transport in via proton symport | C00080 [extracellular] + C00879 [extracellular] <=> C00080 [cytoplasm] + C00879 [cytoplasm] | several | 2.A.3.1.- | gudP [BSU02480] | -
D-galactarate hydro-lyase | C00879 => C00001 + C00679 | cytoplasm | - | garD [BSU02510] | -
sn-Glycero-3-phosphoethanolamine glycerophosphohydrolase | C00001 + C01233 <=> C00189 + C00093 | cytoplasm | - | yhdW [BSU09620] or glpQA [BSU02130] or glpQ [BSU24180] | -
Ethanolamine ammonia-lyase | C00189 => C00014 + C00084 | cytoplasm | - | - | -
glycerol-3-phosphate transport in via proton symport | C00080 [extracellular] + C00093 [extracellular] <=> C00080 [cytoplasm] + C00093 [cytoplasm] | several | - | glpT [BSU02140] | -
D-gluconate transport via proton symport | C00080 [extracellular] + C00257 [extracellular] <=> C00080 [cytoplasm] + C00257 [cytoplasm] | several | - | yojA [BSU19520] or gntP [BSU40070] | -
glucarate transport in via proton symport | C00080 [extracellular] + C00818 [extracellular] <=> C00080 [cytoplasm] + C00818 [cytoplasm] | several | 2.A.3.1.- | gudP [BSU02480] | -
D-Glucarate hydro-lyase | C00818 => C00001 + C00679 | cytoplasm | - | gudD [BSU02490] | -
3-Phospho-D-glyceroyl phosphate phosphohydrolase | C00001 + C00236 => C00009 + 2 C00080 + C00197 | cytoplasm | - | acyP [BSU07640] | -
glucuronate transport in via proton symport | C00080 [extracellular] + C00191 [extracellular] <=> C00080 [cytoplasm] + C00191 [cytoplasm] | several | 2.A.1.14.- | exuT [BSU12360] | -
inositol transport in via proton symport | C00080 [extracellular] + C00137 [extracellular] <=> C00080 [cytoplasm] + C00137 [cytoplasm] | several | - | iolF [BSU39710] or iolT [BSU06230] or csbC [BSU39810] | -
L-lactate reversible transport via proton symport | C00080 [extracellular] + C00186 [extracellular] <=> C00080 [cytoplasm] + C00186 [cytoplasm] | several | - | lctP [BSU03060] or lutP [BSU34190] | -
D-malate transport in via proton symport | C00080 [extracellular] + C00497 [extracellular] <=> C00080 [cytoplasm] + C00497 [cytoplasm] | several | - | maeS [BSU07570] or ywkB [BSU37040] or (dctB [BSU04440] and dctP [BSU04470]) | -
L-malate transport in via proton symport | C00080 [extracellular] + C00149 [extracellular] <=> C00080 [cytoplasm] + C00149 [cytoplasm] | several | 2.A.56.-.- | cimH [BSU38770] or maeS [BSU07570] or ywkB [BSU37040] or (dctB [BSU04440] and dctP [BSU04470]) | -
MAN1P transport in/out via proton symport | C00080 [extracellular] + C00636 [extracellular] <=> C00080 [cytoplasm] + C00636 [cytoplasm] | several | - | - | -
D-Mannose 6-phosphate 1,6-phosphomutase | C00275 <=> C00636 | cytoplasm | - | pgcA [BSU09310] | -
D-mannose transport in via proton symport | C00080 [extracellular] + C00159 [extracellular] <=> C00080 [cytoplasm] + C00159 [cytoplasm] | several | - | glcP [BSU10520] | -
Protein-N(pai)-phosphohistidine:sugar N(pai)-phosphotransferase | C04261 + C00159 => C00275 + C00615 | cytoplasm | - | manP [BSU12010] | -
MAN6P transport in/out via proton symport | C00080 [extracellular] + C00275 [extracellular] <=> C00080 [cytoplasm] + C00275 [cytoplasm] | several | - | - | -
melibiose transport in via symport | C00080 [extracellular] + C05402 [extracellular] <=> C00080 [cytoplasm] + C05402 [cytoplasm] | several | - | exuM [BSU12310] | -
nitrite transport in via proton symport | C00080 [extracellular] + C00088 [extracellular] <=> C00080 [cytoplasm] + C00088 [cytoplasm] | several | - | nirC [BSU38060] or nasA [BSU03330] | -
nitrate transport in via proton symport | C00080 [extracellular] + C00244 [extracellular] <=> C00080 [cytoplasm] + C00244 [cytoplasm] | several | - | nasA [BSU03330] or narK [BSU37320] | -
Palatinose transport in via proton symport | C00080 [extracellular] + C01742 [extracellular] <=> C00080 [cytoplasm] + C01742 [cytoplasm] | several | - | - | -
Phosphoenolpyruvate transport in via proton symport | C00074 [extracellular] + C00080 [extracellular] <=> C00080 [cytoplasm] + C00074 [cytoplasm] | several | - | - | -
propionate transport in/out via proton symport | C00080 [extracellular] + C00163 [extracellular] <=> C00080 [cytoplasm] + C00163 [cytoplasm] | several | 2.A.20.-.- | - | -
Uric acid permease | C00080 [extracellular] + C00366 [extracellular] <=> C00080 [cytoplasm] + C00366 [cytoplasm] | several | - | pucJ [BSU32430] and pucK [BSU32440] | -
D-O-Phosphoserine transport in/out via proton symport | C00080 [extracellular] + C02532 [extracellular] <=> C00080 [cytoplasm] + C02532 [cytoplasm] | several | - | - | -
D-O-Phosphoserine phosphohydrolase | C00001 + C02532 => C00009 + C00080 + C00740 | cytoplasm | - | rsbX [BSU04740] | -
D-serine ammonia-lyase | C00740 => C00014 + C00022 | cytoplasm | - | dsdA [BSU23770] | -
(2S,3R)-3-Hydroxybutane-1,2,3-tricarboxylate pyruvate-lyase | C04593 <=> C00022 + C00042 | cytoplasm | - | mmgF [BSU24120] | -
L-Serine:pyruvate aminotransferase | C00022 + C00065 <=> C00041 + C00168 | cytoplasm | - | pucG [BSU32520] | -
UDP-N-acetylmuramate:L-alanine ligase (ADP-forming) | C00002 + C00041 + C01050 => C00009 + C00080 + C00008 + C01212 | cytoplasm | - | murC [BSU29790] | -
O-Phospho-L-serine transport in via proton symport | C00080 [extracellular] + C01005 [extracellular] <=> C00080 [cytoplasm] + C01005 [cytoplasm] | several | - | - | -
Raffinose transport in via proton symport | C00080 [extracellular] + C00492 [extracellular] <=> C00080 [cytoplasm] + C00492 [cytoplasm] | several | - | - | -
riboflavin transport in/out via proton symport | C00080 [extracellular] + C00255 [extracellular] <=> C00080 [cytoplasm] + C00255 [cytoplasm] | several | - | fmnP [BSU23050] | -
L-rhamnose transport via proton symport | C00080 [extracellular] + C00507 [extracellular] <=> C00080 [cytoplasm] + C00507 [cytoplasm] | several | - | (yesO [BSU06970] and rhgP [BSU06980] and rhgQ [BSU06990]) or lplB [BSU07110] | -
D-sorbitol transport in via proton symport | C00080 [extracellular] + C00794 [extracellular] <=> C00080 [cytoplasm] + C00794 [cytoplasm] | several | - | gutP [BSU06160] | -
D-serine transport in/out via proton symport | C00080 [extracellular] + C00740 [extracellular] <=> C00080 [cytoplasm] + C00740 [cytoplasm] | several | 2.A.3.1.- | ydgF [BSU05620] or aapA [BSU27090] | -
sulfate transport in via proton symport | C00059 [extracellular] + C00080 [extracellular] <=> C00080 [cytoplasm] + C00059 [cytoplasm] | several | 2.A.53.-.- | cysP [BSU15580] or ybaR [BSU01580] or yvdB [BSU34660] | -
succinate transporter in/out via proton symport | C00042 [extracellular] + C00080 [extracellular] <=> C00080 [cytoplasm] + C00042 [cytoplasm] | several | 2.A.56.-.- | dctB [BSU04440] and dctP [BSU04470] | -
TMP transport in/out via proton symport | C00080 [cytoplasm] + C02466 [cytoplasm] => C00080 [extracellular] + C02466 [extracellular] | several | - | - | -
ethanolamine transport in/out via proton symport | C00080 [extracellular] + C00189 [extracellular] => C00080 [cytoplasm] + C00189 [cytoplasm] | several | 2.A.3.5.- | yxeR [BSU39450] | -
L-tryptophan transport in via proton symport | C00078 [extracellular] + C00080 [extracellular] <=> C00080 [cytoplasm] + C00078 [cytoplasm] | several | 2.A.3.1.- | trpP [BSU10010] | -
L-valine transport in via proton symport | C00080 [extracellular] + C00183 [extracellular] <=> C00080 [cytoplasm] + C00183 [cytoplasm] | several | - | (brnQ [BSU26690] and azlD [BSU26700] and azlC [BSU26710]) or braB [BSU29600] | -
D-xylose transport in via proton symport | C00080 [extracellular] + C00181 [extracellular] <=> C00080 [cytoplasm] + C00181 [cytoplasm] | several | - | xynP [BSU17570] | -
D-Xylose ketol-isomerase | C00181 <=> C00310 | cytoplasm | - | xylA [BSU17600] | -
ATP:D-xylulose 5-phosphotransferase | C00002 + C00310 => C00008 + C00231 | cytoplasm | - | xylB [BSU17610] | -
D-Lyxose ketol-isomerase | C00310 <=> C00476 | cytoplasm | - | lyxE [BSU04200] | -
galacturonate transport in via proton symport | C00080 [extracellular] + C00333 [extracellular] <=> C00080 [cytoplasm] + C00333 [cytoplasm] | several | 2.A.1.14.- | exuT [BSU12360] | -
L-Citrulline transport in via proton symport | C00080 [extracellular] + C00327 [extracellular] <=> C00080 [cytoplasm] + C00327 [cytoplasm] | several | - | - | -
dTMP transport in/out via proton symport | C00080 [extracellular] + C00364 [extracellular] <=> C00080 [cytoplasm] + C00364 [cytoplasm] | several | - | - | -
Xanthosine transport via proton symport | C00080 [extracellular] + C01762 [extracellular] <=> C00080 [cytoplasm] + C01762 [cytoplasm] | several | - | yxlA [BSU38710] or pucI [BSU36470] | -
2-dehydro-3-deoxy-D-gluconate transport via proton symport, reversible | C00080 [extracellular] + C00204 [extracellular] <=> C00080 [cytoplasm] + C00204 [cytoplasm] | several | - | kdgT [BSU22090] | -
ATP:2-dehydro-3-deoxy-D-gluconate 6-phosphotransferase | C00002 + C00204 => C00008 + C04442 | cytoplasm | - | kdgK [BSU22110] | -
2-dehydro-3-deoxy-D-gluconate-6-phosphate | C04442 <=> C00022 + C00118 | cytoplasm | - | kdgA [BSU22100] | -
(1S,2R)-1-C-(indol-3-yl)glycerol 3-phosphate | C03506 <=> C00463 + C00118 | cytoplasm | - | trpA [BSU22630] and trpB [BSU22640] | -
L-Serine hydro-lyase (adding indoleglycerol-phosphate) | C00065 + C03506 <=> C00001 + C00078 + C00118 | cytoplasm | - | trpA [BSU22630] and trpB [BSU22640] | -
2'-Deoxycytidine 5'-monophosphate phosphohydrolase | C00001 + C00239 => C00009 + C00080 + C00881 | cytoplasm | - | yfkN [BSU07840] or pynN [BSU07330] | -
L-Fucose transport in via proton symport | C00080 [extracellular] + C01019 [extracellular] <=> C00080 [cytoplasm] + C01019 [cytoplasm] | several | - | - | -
L-Pyroglutamic Acid transport in via proton symport | C00080 [extracellular] + C01879 [extracellular] <=> C00080 [cytoplasm] + C01879 [cytoplasm] | several | - | - | -
D-Psicose transport in via proton symport | C00080 [extracellular] + C06468 [extracellular] <=> C00080 [cytoplasm] + C06468 [cytoplasm] | several | - | - | -
Gentiobiose transport in via proton symport | C00080 [extracellular] + C08240 [extracellular] <=> C00080 [cytoplasm] + C08240 [cytoplasm] | several | - | - | -
Amygdalin transport in via proton symport | C00080 [extracellular] + C08325 [extracellular] <=> C00080 [cytoplasm] + C08325 [cytoplasm] | several | - | - | -
O-Phosphoryl-Ethanolamine transport in via proton symport | C00080 [extracellular] + C00346 [extracellular] <=> C00080 [cytoplasm] + C00346 [cytoplasm] | several | - | - | -
Tripolyphosphate transport in via proton symport | C00080 [cytoplasm] + C00536 [cytoplasm] => C00080 [extracellular] + C00536 [extracellular] | several | - | - | -
potassium irreversible transport via proton symporter | C00080 [extracellular] + C00238 [extracellular] => C00080 [cytoplasm] + C00238 [cytoplasm] | several | 2.A.37.-.- | (ktrD [BSU13500] and ktrC [BSU14510]) or yrdP [BSU26640] or (ktrA [BSU31090] and ktrB [BSU31100]) | -
Adenosine- 2'-Monophosphate transport in via proton symport | C00080 [extracellular] + C00946 [extracellular] <=> C00080 [cytoplasm] + C00946 [cytoplasm] | several | - | - | -
Trimetaphosphate transport in via proton symport | C00080 [extracellular] + C01081 [extracellular] <=> C00080 [cytoplasm] + C01081 [cytoplasm] | several | - | - | -
Cytidine- 2'- Monophosphate transport in via proton symport | C00080 [extracellular] + C03104 [extracellular] <=> C00080 [cytoplasm] + C03104 [cytoplasm] | several | - | - | -
2-Deoxy-D-Glucose 6-Phosphate transport in via proton symport | C00080 [extracellular] + C06369 [extracellular] <=> C00080 [cytoplasm] + C06369 [cytoplasm] | several | - | - | -
acyl-CoA dehydrogenase (hexadecanoyl-CoA) | C00080 + C00004 + C05272 => C00003 + C00154 | cytoplasm | - | acdA [BSU37170] or fadE [BSU32820] or ydbM [BSU04520] | -
palmitoyl-glycerol-3-phosphate O-acyltransferase | C00093 + C00154 => C00010 + cpd15327 | cytoplasm | 2.3.1.15 | plsX [BSU15890] and plsY [BSU18070] | -
palmitoyl-1-acylglycerol-3-phosphate O-acyltransferase | C00154 + cpd15327 => C00010 + cpd15524 | cytoplasm | 2.3.1.51 | plsC [BSU09540] | -
Phosphatidate phosphatase (n-C16:0) | C00001 + cpd15524 => C00009 + C00080 + cpd15309 | cytoplasm | 3.1.3.4 | unpK [BSU25310] | -
diacylglycerol kinase (n-C16:0) | C00002 + cpd15309 => C00008 + cpd15524 | cytoplasm | 2.7.1.107 | unpK [BSU25310] | -
cpd00155 phosphorylase | C00009 + C00080 + C00182 <=> C00103 + cpd15302 | cytoplasm | - | glgP [BSU30940] | -
Glucose-1-phosphate transport via phosphate antiport | C00103 [extracellular] + 2 C00009 [cytoplasm] <=> 2 C00009 [extracellular] + C00103 [cytoplasm] | several | - | - | -
PIt8 | C00009 [extracellular] + 3 C01330 [extracellular] <=> C00009 [cytoplasm] + 3 C01330 [cytoplasm] | several | 2.A.58.-.- | yqeW [BSU25420] | -
Na+/malate symporter | C00149 [extracellular] + C01330 [extracellular] <=> C00149 [cytoplasm] + C01330 [cytoplasm] | several | - | maeN [BSU31580] or mleN [BSU23560] | -
Sodium-alaninie symporter | C00041 [extracellular] + C01330 [extracellular] <=> C00041 [cytoplasm] + C01330 [cytoplasm] | several | - | alaP [BSU27810] | -
N-Acetylmuramoyl-Ala amidohydrolase | C00001 + C02999 <=> C00041 + C05887 | cytoplasm | - | cwlD [BSU01530] or cwlH [BSU25710] or xlyB [BSU12460] or xlyA [BSU12810] or cwlC [BSU17410] or cwlA [BSU25900] or cwlJ [BSU02600] or ykvT [BSU13820] or sleB [BSU22930] or blyA [BSU21410] or yrvJ [BSU27580] or lytC [BSU35620] or yqiI [BSU24190] or lytG [BSU31120] | -
L-alanyl-gamma-L-glutamate peptidase | C00001 + cpd15388 <=> C00025 + C00041 | cytoplasm | 3.4.13.18 | cwlK [BSU02810] | -
N2-Acetyl-L-ornithine:L-glutamate N-acetyltransferase | C00025 + C00437 <=> C00624 + C00077 | cytoplasm | - | argJ [BSU11200] | -
Carbamoyl-phosphate:L-ornithine carbamoyltransferase | C00077 + C00169 => C00009 + 2 C00080 + C00327 | cytoplasm | - | argF [BSU11250] | -
NADH dehydrogenase (Menaquinone 7 & cpd00418 proton) | C00080 + C00004 + cpd11606 => C00003 + C00828 | cytoplasm | 1.6.5.2, 1.6.5.3 | ndh [BSU12290] or yumB [BSU32100] or yutJ [BSU32200] | -
nitrate reductase | 2 C00080 [cytoplasm] + C00244 [cytoplasm] + C00828 [cytoplasm] <=> 2 C00080 [extracellular] + C00001 [cytoplasm] + C00088 [cytoplasm] + cpd11606 [cytoplasm] | several | 1.7.99.4 | narI [BSU37250] and narJ [BSU37260] and narH [BSU37270] and narG [BSU37280] | -
S-(2-Hydroxyacyl)glutathione hydrolase | C00001 + C03451 => C00080 + C00051 + C00256 | cytoplasm | - | yqgX [BSU24790] or pksB [BSU17090] | -
(R)-S-Lactoylglutathione methylglyoxal-lyase (isomerizing) | C03451 <=> C00051 + C00546 | cytoplasm | - | yetH [BSU07160] or glxA [BSU38370] or yyaH [BSU40860] or yqjC [BSU23930] or yraH [BSU26940] or glxB [BSU32660] | -
fatty-acid--CoA ligase (octadecenoate) | C00080 + C00002 + C00010 + cpd15269 => C00013 + C00020 + cpd15274 | cytoplasm | - | lcfB [BSU10270] or lcfA [BSU28560] or ldeI [BSU18250] or yhfT [BSU10360] or pksJ [BSU17180] or ydaB [BSU04170] | -
fatty-acid--CoA ligase (octadecanoate) | C00080 + C00002 + C00010 + C01530 => C00013 + C00020 + C00412 | cytoplasm | 6.2.1.3 | lcfB [BSU10270] or lcfA [BSU28560] or ldeI [BSU18250] or yhfT [BSU10360] or pksJ [BSU17180] or ydaB [BSU04170] | -
fatty-acid--CoA ligase (hexadecenoate), peroxisomal | C00080 + C00002 + C00010 + cpd15237 => C00013 + C00020 + cpd15238 | cytoplasm | - | lcfB [BSU10270] or lcfA [BSU28560] or ldeI [BSU18250] or yhfT [BSU10360] or pksJ [BSU17180] or ydaB [BSU04170] | -
Heme D synthase | 3 C00007 + C00032 <=> 2 C00080 + cpd15607 | cytoplasm | - | - | -
acyl-CoA dehydrogenase (hexanoyl-CoA) | C00080 + C00004 + C05271 => C00003 + C05270 | cytoplasm | 1.3.1.44 | acdA [BSU37170] or fadE [BSU32820] or ydbM [BSU04520] | -
acyl-CoA dehydrogenase (octanoyl-CoA) | C00080 + C00004 + C05276 => C00003 + C01944 | cytoplasm | - | acdA [BSU37170] or fadE [BSU32820] or ydbM [BSU04520] | -
acyl-CoA dehydrogenase (decanoyl-CoA) | C00080 + C00004 + C05275 => C00003 + C05274 | cytoplasm | - | acdA [BSU37170] or fadE [BSU32820] or ydbM [BSU04520] | -
acyl-CoA dehydrogenase (dodecanoyl-CoA) | C00080 + C00004 + C03221 => C00003 + C01832 | cytoplasm | - | acdA [BSU37170] or fadE [BSU32820] or ydbM [BSU04520] | -
acyl-CoA dehydrogenase (tetradecanoyl-CoA) | C00080 + C00004 + C05273 => C00003 + C02593 | cytoplasm | - | acdA [BSU37170] or fadE [BSU32820] or ydbM [BSU04520] | -
cytochrome-c oxidase (H+/e- = 2) | 6 C00080 [cytoplasm] + 0.5 C00007 [cytoplasm] + 2 C00126 [cytoplasm] <=> 4 C00080 [extracellular] + C00001 [cytoplasm] + 2 C00125 [cytoplasm] | several | 1.9.3.1 | ctaC [BSU14890] and ctaD [BSU14900] and ctaE [BSU14910] and ctaF [BSU14920] | -
cytochrome-c reductase (menaquinol 7: 3 protons) | C00080 [cytoplasm] + C00828 [cytoplasm] + 2 C00125 [cytoplasm] <=> 3 C00080 [extracellular] + cpd11606 [cytoplasm] + 2 C00126 [cytoplasm] | several | 1.10.2.2 | qcrC [BSU22540] and qcrB [BSU22550] and qcrA [BSU22560] | -
manganese transport in via proton symport | C00034 [extracellular] + C00080 [extracellular] => C00080 [cytoplasm] + C00034 [cytoplasm] | several | 2.A.55.-.- | mntH [BSU04360] | -
menaquinol oxidase (7:1 protons) | 2 C00080 [cytoplasm] + 0.5 C00007 [cytoplasm] + C00828 [cytoplasm] => 2 C00080 [extracellular] + C00001 [cytoplasm] + cpd11606 [cytoplasm] | several | - | (ythA [BSU30710] and ythB [BSU30720]) or (cydB [BSU38750] and cydA [BSU38760]) | -
isocitrate hydro-lyase | C00311 <=> C00001 + C00417 | cytoplasm | - | citB [BSU18000] | -
L-methionine:oxidized-thioredoxin S-oxidoreductase | C00001 + C00073 + C00343 <=> C00342 + C02989 | cytoplasm | - | msrA [BSU21690] | -
2'-Deoxycytidine diphosphate:oxidized-thioredoxin 2'-oxidoreductase | C00112 + C00342 => C00001 + C00705 + C00343 | cytoplasm | - | (nrdE [BSU17380] and nrdF [BSU17390] and nrdI [BSU17370]) or (nrdE [BSU17380] and nrdF [BSU17390] and nrdFB [BSU20040] and nrdEB [BSU20060] and nrdI [BSU17370]) | -

Subsystem: Cofactors, Vitamins, Prosthetic Groups, Pigments